unknown_taxon_SEED_model (freiburgermsu/CommScores): D-Glutamine and D-glutamate metabolism
Organism: an organism or community that the file does not name
3 reactions and 8 genes.
The model file names no subsystems; reactions are grouped by the subsystem or pathway that their identifiers have in BiGG, VMH, KEGG or MetaCyc, so a group may be only a fragment of its pathway.

reaction | equation | compartment | EC | gene rule | PMID
rxn02286_c0: UDP-N-acetylmuramate:L-alanine ligase (ADP-forming) | ATP + L-Alanine + UDP-MurNAc => ADP + Phosphate + H+ + UDP-N-acetylmuramoyl-L-alanine | cytosol | 6.3.2.8 | EA_S1_assembly.RAST.CDS.1221 or EA_S1_assembly.RAST.CDS.1221_mRNA | -
rxn02008_c0: UDP-N-acetylmuramoyl-L-alanine:D-glutamate ligase(ADP-forming) | ATP + D-Glutamate + UDP-N-acetylmuramoyl-L-alanine => ADP + Phosphate + H+ + UDP-N-acetylmuramoyl-L-alanyl-D-glutamate | cytosol | 6.3.2.9 | EA_S1_assembly.RAST.CDS.1224 or EA_S1_assembly.RAST.CDS.1224_mRNA | -
rxn00193_c0: glutamate racemase | L-Glutamate <=> D-Glutamate | cytosol | 5.1.1.3 | EA_S1_assembly.RAST.CDS.4364 or EA_S1_assembly.RAST.CDS.4364_mRNA or EA_S1_assembly.RAST.CDS.4409 or EA_S1_assembly.RAST.CDS.4409_mRNA | -

Genes: EA_S1_assembly.RAST.CDS.1221, EA_S1_assembly.RAST.CDS.1221_mRNA, EA_S1_assembly.RAST.CDS.1224, EA_S1_assembly.RAST.CDS.1224_mRNA, EA_S1_assembly.RAST.CDS.4364, EA_S1_assembly.RAST.CDS.4364_mRNA, EA_S1_assembly.RAST.CDS.4409, EA_S1_assembly.RAST.CDS.4409_mRNA